ModelinRefCondition_uaagmda_c (bgoli/cbmpy-dev): Glutamate metabolism
Organism: an organism or community that the file does not name
6 reactions.
The model file names no subsystems; reactions are grouped by the subsystem or pathway that their identifiers have in BiGG, VMH, KEGG or MetaCyc, so a group may be only a fragment of its pathway.

- H+ + L-Glutamate => CO2 + 4-Aminobutanoate in the cytosol. Glutamate Decarboxylase (EC 4.1.1.15), no gene assigned.
- H2O + NADP+ + L-Glutamate <=> H+ + NADPH + 2-Oxoglutarate + Ammonium in the cytosol. glutamate dehydrogenase (NADP) (EC 1.4.1.13, 1.4.1.3, 1.4.1.4), no gene assigned.
- H+ + NADH + 2-Oxoglutarate + L-Glutamine => NAD+ + 2 L-Glutamate in the cytosol. glutamate synthase (NADH2) (EC 1.4.1.14), no gene assigned.
- ATP + L-Glutamate + Ammonium => ADP + H+ + Phosphate + L-Glutamine in the cytosol. glutamine synthetase (EC 6.3.1.2), no gene assigned.
- H2O + L-Glutamine => L-Glutamate + Ammonium in the cytosol. glutaminase (EC 1.4.1.13, 1.4.7.1, 3.5.1.2), no gene assigned.
- ATP + H2O + L-Glutamine + L-Glutamyl-tRNA(Gln) => ADP + H+ + Phosphate + L-Glutamate + L-Glutaminyl-tRNA(Gln) in the cytosol. glutamyl-tRNA(Gln) amidotransferase (EC 6.3.5.7), no gene assigned.